Lysine degradation in Isosphaera pallida (strain ATCC 43644 / DSM 9630 / IS1B)
Subsystem of Path2Models BMID000000140640, a genome-scale metabolic model of Isosphaera pallida (strain ATCC 43644 / DSM 9630 / IS1B). It holds 7 reactions and 10 genes.
The model assigns no subsystems; reactions are grouped by the KEGG pathway of their KEGG reaction, so a group may be only a fragment of its pathway. Arrows are two-way because the pipeline did not curate directions.

1. Acetyl-CoA:acetyl-CoA C-acetyltransferase (MNXR341_i), EC 2.3.1.16, 2.3.1.9
   CoA + acetoacetyl-CoA(4-) ⇌ 2 acetyl-CoA(4-)  (intracellular)
   Genes: Isop_2748

2. D-Lysine:2-oxocarboxylate aminotransferase (MNXR15177_i), EC 2.6.1.21
   a 2-oxocarboxylate + D-lysinium(1+) ⇌ a D-amino acid + 6-amino-2-oxohexanoic acid zwitterion  (intracellular)
   Genes: Isop_0458

3. 2-Oxoadipate:lipoamde 2-oxidoreductase(decarboxylating and acceptor-succinylating) (MNXR48472_i), EC 1.2.4.2
   2 H(+) + 2-oxoadipate(2-) + Enzyme N6-(lipoyl)lysine ⇌ CO(2) + [Dihydrolipoyllysine-residue succinyltransferase] S-glutaryldihydrolipoyllysine  (intracellular)
   Genes: Isop_0044

4. Glutaryl-CoA:dihydrolipoamide S-succinyltransferase (MNXR15077_i), EC 2.3.1.61
   dihydrolipoylprotein + glutaryl-CoA(5-) ⇌ CoA + [Dihydrolipoyllysine-residue succinyltransferase] S-glutaryldihydrolipoyllysine  (intracellular)
   Genes: Isop_0045

5. (S)-3-Hydroxybutanoyl-CoA hydro-lyase (MNXR1863_i), EC 4.2.1.-, 4.2.1.116, 4.2.1.17, 4.2.1.55
   H2O + crotonoyl-CoA(4-) ⇌ (S)-3-hydroxybutanoyl-CoA(4-)  (intracellular)
   Genes: Isop_1169 or MetaCyc_GI5T_1183_MONOMER or MetaCyc_GI5T_1814_MONOMER

6. (S)-3-Hydroxybutanoyl-CoA:NAD+ oxidoreductase (MNXR2899_i), EC 1.1.1.157, 1.1.1.211, 1.1.1.35
   H(+) + NADH(2-) + acetoacetyl-CoA(4-) ⇌ (S)-3-hydroxybutanoyl-CoA(4-) + NAD(+)  (intracellular)
   Genes: Isop_2469

7. 4-Trimethylammoniobutanal:NAD+ 1-oxidoreductase (MNXR6959_i), EC 1.2.1.3, 1.2.1.47
   H2O + NAD(+) + 4-trimethylammoniobutanal ⇌ 2 H(+) + NADH(2-) + 4-(trimethylammonio)butanoate  (intracellular)
   Genes: Isop_1288 or Isop_3556